Ubiquinone and other terpenoid-quinone biosynthesis in Clostridioides difficile 630
Subsystem of Clostridioides_difficile_630_SEED_model (csbl/Jenior_CdifficileGENRE_2021), a genome-scale metabolic model of Clostridioides difficile 630. It holds 10 reactions.
The model file names no subsystems; reactions are grouped by the subsystem or pathway that their identifiers have in BiGG, VMH, KEGG or MetaCyc, so a group may be only a fragment of its pathway.

1. rxn03397_c0, EC 2.1.1.201
   S-Adenosyl-L-methionine + 2-Octaprenyl-6-methoxy-1,4-benzoquinone -> 2-Octaprenyl-3-methyl-6-methoxy-1,4-benzoquinone + S-Adenosyl-homocysteine + H+  (cytosol_0)
   Genes: unknown gene

2. 2 Octaprenyl 3 methyl 6 methoxy 1 4 benzoquinone NADPH2 oxygen oxidoreductase (rxn04139_c0), EC 1.14.13.-
   H+ + NADPH + O2 + 2-Octaprenyl-3-methyl-6-methoxy-1,4-benzoquinone -> H2O + 2-Octaprenyl-3-methyl-5-hydroxy-6-methoxy-1,4-benzoquinone + NADP  (cytosol_0)
   Genes: unknown gene

3. 3-demethylubiquinone-9 3-o-methyltransferase (rxn11946_c0), EC 2.1.1.64
   2-Octaprenyl-3-methyl-5-hydroxy-6-methoxy-1,4-benzoquinone + S-Adenosyl-L-methionine -> H+ + S-Adenosyl-homocysteine + Ubiquinone-8  (cytosol_0)
   Genes: unknown gene

4. S adenosyl L methionine 3 all trans octaprenylbenzene 1 2 diol 2 O methyltransferase (rxn03395_c0), EC 2.1.1.222
   2-Octaprenyl-6-hydroxyphenol + S-Adenosyl-L-methionine -> H+ + S-Adenosyl-homocysteine + 2-Octaprenyl-6-methoxyphenol  (cytosol_0)
   Genes: unknown gene

5. Chorismate hydroxymutase (rxn01258_c0), EC 5.4.4.2, 5.4.99.6
   Isochorismate -> Chorismate  (cytosol_0)
   Genes: unknown gene

6. chorismate pyruvate-lyase (4-hydroxybenzoate-forming) (rxn00966_c0), EC 4.1.3.40
   Chorismate -> Pyruvate + 4-Hydroxybenzoate  (cytosol_0)
   Genes: unknown gene

7. all trans octaprenyl diphosphate 4 hydroxybenzoate 3 octaprenyltransferase (rxn03893_c0), EC 2.5.1.-, 2.5.1.39
   Farnesylfarnesylgeraniol + 4-Hydroxybenzoate -> PPi + 3-Octaprenyl-4-hydroxybenzoate + H+  (cytosol_0)
   Genes: unknown gene

8. 3 octaprenyl 4 hydroxybenzoate carboxy lyase (rxn03393_c0), EC 4.1.1.-
   3-Octaprenyl-4-hydroxybenzoate + H+ -> CO2 + 2-Octaprenylphenol  (cytosol_0)
   Genes: unknown gene

9. O-Succinylbenzoate:CoA ligase (AMP-forming) (rxn02831_c0), EC 6.2.1.26
   PPi + Succinylbenzoyl-CoA + AMP + H+ -> ATP + Succinylbenzoate + CoA  (cytosol_0)
   Genes: unknown gene

10. 1R 6R 6 hydroxy 2 succinylcyclohexa 2 4 diene 1 carboxylate hydrolyase 2 succinylbenzoate forming (rxn02832_c0), EC 4.2.1.113
   H2O + Succinylbenzoate -> SHCHC  (cytosol_0)
   Genes: unknown gene